Transport in an organism or community that the file does not name
Subsystem of LS483372 (sDiegoMart/coralme), a genome-scale metabolic model of an organism or community that the file does not name. It holds 47 reactions and 62 genes.
The model file names no subsystems; reactions are grouped by the subsystem or pathway that their identifiers have in BiGG, VMH, KEGG or MetaCyc, so a group may be only a fragment of its pathway.

reaction | equation | compartment | EC | gene rule | PMID
AGMPTRCtpp: Agmatine/putrescine antiporter (periplasm) | Putrescine [cytosol] + Agmatine [periplasm] ⇌ Agmatine [cytosol] + Putrescine [periplasm] | several | - | G_PA14_37630 [NCTC10038_05144] | -
GLUt2rppirr | H+ [periplasm] + L-Glutamate [periplasm] → L-Glutamate [cytosol] + H+ [cytosol] | several | - | G_PA14_72340 [NCTC10038_00098] | -
GLYabcpp: Glycine transport via ABC system | ATP [cytosol] + H2O [cytosol] + Glycine [periplasm] → ADP [cytosol] + Phosphate [cytosol] + H+ [cytosol] + Glycine [cytosol] | several | - | G_PA14_14100 [NCTC10038_05077] | -
GLYCLTt4pprev | Sodium [periplasm] + Glycolate [periplasm] ⇌ Sodium [cytosol] + Glycolate [cytosol] | several | - | G_PA14_22350 [NCTC10038_02033] | -
OCDCAt2pp: Octadecanoate transport via proton symport | H+ [periplasm] + Octadecanoate (n-C18:0) [periplasm] → H+ [cytosol] + Octadecanoate (n-C18:0) [cytosol] | several | - | G_PA14_27920 [NCTC10038_01829] | -
OCDCEAt2pp: Octadecenoate transport via proton symport | H+ [periplasm] + Octadecenoate (n-C18:1) [periplasm] → H+ [cytosol] + Octadecenoate (n-C18:1) [cytosol] | several | - | G_PA14_27920 [NCTC10038_01829] | -
rxn13853: D-mannitol transport via ABC system | ATP [cytosol] + H2O [cytosol] + D-Mannitol [extracellular space] → ADP [cytosol] + Phosphate [cytosol] + H+ [cytosol] + D-Mannitol [cytosol] | several | 3.6.3.- | G_PA14_34420 [NCTC10038_02754] and G_PA14_34410 [NCTC10038_02753] and G_PA14_34390 [NCTC10038_02752] and G_PA14_34370 [NCTC10038_02751] | -
rJB00232 | ATP [cytosol] + H2O [cytosol] + trans-4-Hydroxy-L-proline [extracellular space] ⇌ ADP [cytosol] + Phosphate [cytosol] + H+ [cytosol] + trans-4-Hydroxy-L-proline [cytosol] | several | 3.6.3.32 | G_PA14_67270 [NCTC10038_00410] and G_PA14_67280 [NCTC10038_00409] and G_PA14_67300 [NCTC10038_00408] | -
rxn05542: Dipeptide transport via ABC system (ala-gly) | ATP [cytosol] + H2O [cytosol] + L-alanylglycine [extracellular space] → ADP [cytosol] + Phosphate [cytosol] + H+ [cytosol] + L-alanylglycine [cytosol] | several | 3.6.3.23, 3.A.1.5.- | G_PA14_58440 [NCTC10038_01013] and G_PA14_58450 [NCTC10038_01012] and G_PA14_58470 [NCTC10038_01011] and G_PA14_58490 [NCTC10038_01010] | -
rxn12562: Itaconate transport via proton symport | 2 H+ [extracellular space] + Itaconate [extracellular space] ⇌ 2 H+ [cytosol] + Itaconate [cytosol] | several | - | G_PA14_52840 [NCTC10038_03396] and G_PA14_52820 [NCTC10038_03395] and G_PA14_52810 [NCTC10038_03394] | -
rJB00222 | ATP [cytosol] + H2O [cytosol] + D-Sorbitol [extracellular space] ⇌ ADP [cytosol] + Phosphate [cytosol] + H+ [cytosol] + Sorbitol [cytosol] | several | 3.6.3.- | G_PA14_34370 [NCTC10038_02751] and G_PA14_34390 [NCTC10038_02752] and G_PA14_34410 [NCTC10038_02753] and G_PA14_34420 [NCTC10038_02754] | -
rxn05534: Dipeptide transport via ABC system (gly-glu) | ATP [cytosol] + H2O [cytosol] + gly-glu-L [extracellular space] → ADP [cytosol] + Phosphate [cytosol] + H+ [cytosol] + gly-glu-L [cytosol] | several | - | G_PA14_58440 [NCTC10038_01013] and G_PA14_58450 [NCTC10038_01012] and G_PA14_58470 [NCTC10038_01011] and G_PA14_58490 [NCTC10038_01010] | -
rxn05538: Dipeptide transport via ABC system (gly-pro-L) | ATP [cytosol] + H2O [cytosol] + gly-pro-L [extracellular space] → ADP [cytosol] + Phosphate [cytosol] + H+ [cytosol] + gly-pro-L [cytosol] | several | 3.A.1.5.- | G_PA14_58440 [NCTC10038_01013] and G_PA14_58450 [NCTC10038_01012] and G_PA14_58470 [NCTC10038_01011] and G_PA14_58490 [NCTC10038_01010] | -
rxn13924: PQS release | 2-heptyl-3-hydroxy-4-quinolone [cytosol] ⇌ 2-heptyl-3-hydroxy-4-quinolone [extracellular space] | several | - | - | -
rxn13892: phosphonate transport via ABC system | ATP [cytosol] + H2O [cytosol] + Phosphonate [extracellular space] → ADP [cytosol] + Phosphate [cytosol] + H+ [cytosol] + Phosphonate [cytosol] | several | 2.7.8.37, 3.6.3.28 | (G_PA14_20400 [NCTC10038_02001] and G_PA14_20420 [NCTC10038_02002]) or (G_PA14_20300 [NCTC10038_01993] and G_PA14_20320 [NCTC10038_01994] and G_PA14_20330 [NCTC10038_01995]) | -
rxn05620: MOPS transport via ABC system | ATP [cytosol] + H2O [cytosol] + MOPS [extracellular space] → ADP [cytosol] + Phosphate [cytosol] + H+ [cytosol] + MOPS [cytosol] | several | 3.6.3.- | G_PA14_19570 [NCTC10038_05829] and G_PA14_19580 [NCTC10038_05828] | -
rJB00285 | cis-2-Decenoic acid [cytosol] → cis-2-Decenoic acid [extracellular space] | several | - | - | -
rxn05614: L-methionine R-oxide transport via ABC system | ATP [cytosol] + H2O [cytosol] + L-methionine - R-oxide [extracellular space] → ADP [cytosol] + Phosphate [cytosol] + H+ [cytosol] + L-methionine - R-oxide [cytosol] | several | - | G_PA14_34260 [NCTC10038_00245] and G_PA14_34270 [NCTC10038_00246] and G_PA14_34280 [NCTC10038_00248] | -
rJB00237 | Sodium [extracellular space] + Citraconate [extracellular space] ⇌ Sodium [cytosol] + Citraconate [cytosol] | several | - | (G_PA14_52840 [NCTC10038_03396] and G_PA14_52820 [NCTC10038_03395] and G_PA14_52810 [NCTC10038_03394]) or (G_PA14_52810 [NCTC10038_03394] and G_PA14_52820 [NCTC10038_03395] and G_PA14_52840 [NCTC10038_03396]) | -
THMtpp | H+ [periplasm] + Thiamin [periplasm] ⇌ H+ [cytosol] + Thiamin [cytosol] | several | - | G_PA14_05790 [NCTC10038_03921] or G_PA14_06230 [NCTC10038_04565] | -
THMPPtex | Thiamine diphosphate [extracellular space] ⇌ Thiamine diphosphate [cytosol] | several | - | - | -
NADH16pp_q9 | 4 H+ [cytosol] + NADH [cytosol] + Ubiquinone-9 [cytosol] → NAD+ [cytosol] + 3 H+ [periplasm] + Ubiquinol-9 [cytosol] | several | 1.6.5.3 | G_PA14_30020 [NCTC10038_03763] and G_PA14_30010 [NCTC10038_03764] and G_PA14_29990 [NCTC10038_03765] and G_PA14_29980 [NCTC10038_03766] and G_PA14_29970 [NCTC10038_03767] and G_PA14_29940 [NCTC10038_03768] and G_PA14_29930 [NCTC10038_03769] and G_PA14_29920 [NCTC10038_03770] and G_PA14_29900 [NCTC10038_03771] and G_PA14_29890 [NCTC10038_03772] and G_PA14_29880 [NCTC10038_03773] and G_PA14_29860 [NCTC10038_03774] and G_PA14_29850 [NCTC10038_03775] | -
BTDD_SStex | (2S,3S)-Butane-2,3-diol [extracellular space] ⇌ (2S,3S)-Butane-2,3-diol [periplasm] | several | - | - | -
BTDDtpp_SS | (2S,3S)-Butane-2,3-diol [periplasm] ⇌ (2S,3S)-Butane-2,3-diol [cytosol] | several | - | - | -
BTDD_mesotex | Meso-2,3-Butanediol [extracellular space] ⇌ Meso-2,3-Butanediol [periplasm] | several | - | - | -
BTDDtpp_meso | Meso-2,3-Butanediol [periplasm] ⇌ Meso-2,3-Butanediol [cytosol] | several | - | - | -
rxn05214tppirr: Citrate-Mg2+:H+ symporter | H+ [periplasm] + Citrate [periplasm] + Magnesium [periplasm] → H+ [cytosol] + Citrate [cytosol] + Magnesium [cytosol] | several | - | G_PA14_72170 [NCTC10038_00108] | -
DODECtex | n-Dodecane [extracellular space] ⇌ n-Dodecane [periplasm] | several | - | - | -
DODECtpp | n-Dodecane [periplasm] ⇌ n-Dodecane [cytosol] | several | - | - | -
TETDECtex | n-Tetradecane [extracellular space] ⇌ n-Tetradecane [periplasm] | several | - | - | -
TETDECtpp | n-Tetradecane [periplasm] ⇌ n-Tetradecane [cytosol] | several | - | - | -
HEXDECtex | n-Hexadecane [extracellular space] ⇌ n-Hexadecane [periplasm] | several | - | - | -
HEXDECtpp | n-Hexadecane [periplasm] ⇌ n-Hexadecane [cytosol] | several | - | - | -
ACGLUtex | N-Acetyl-L-glutamate [extracellular space] ⇌ N-Acetyl-L-glutamate [periplasm] | several | - | - | -
ACGLUtpp | N-Acetyl-L-glutamate [periplasm] ⇌ N-Acetyl-L-glutamate [cytosol] | several | - | - | -
PYOH2tex | reduced pyocyanin [cytosol] → reduced pyocyanin [extracellular space] | several | - | - | -
PYOtex | pyocyanin [extracellular space] → pyocyanin [cytosol] | several | - | - | -
PCAtex | phenazine-1-carboxylic acid [extracellular space] → phenazine-1-carboxylic acid [cytosol] | several | - | - | -
PCAH2tex | reduced phenazine-1-carboxylic acid [cytosol] → reduced phenazine-1-carboxylic acid [extracellular space] | several | - | - | -
TYMtpp | Tyramine [periplasm] ⇌ Tyramine [cytosol] | several | - | - | -
CIO3pp_q8 | 0.5 O2 [cytosol] + 3 H+ [cytosol] + Ubiquinol-8 [cytosol] → H2O [cytosol] + 3 H+ [periplasm] + Ubiquinone-8 [cytosol] | several | 1.10.3.- | G_PA14_13030 [NCTC10038_05280] and G_PA14_13040 [NCTC10038_05279] | - Closed in the default model.
CIO3pp_q9 | 0.5 O2 [cytosol] + 3 H+ [cytosol] + Ubiquinol-9 [cytosol] → H2O [cytosol] + 3 H+ [periplasm] + Ubiquinone-9 [cytosol] | several | 1.10.3.- | G_PA14_13030 [NCTC10038_05280] and G_PA14_13040 [NCTC10038_05279] | - Closed in the default model.
23DHBSpp: Transport of 23dhbzs (to cytosol) | 2,3-dihydroxybenzoylserine [periplasm] → 2,3-dihydroxybenzoylserine [cytosol] | several | - | - | -
rJB00271 | 2 H+ [cytosol] + 2 Ferricytochrome c [cytosol] + Ubiquinol-9 [cytosol] ⇌ 2 H+ [periplasm] + 2 Ferrocytochrome c [cytosol] + Ubiquinone-9 [cytosol] | several | 1.10.2.2 | G_PA14_57570 [NCTC10038_01034] and G_PA14_57560 [NCTC10038_01035] and G_PA14_57540 [NCTC10038_01036] | -
CYTCBB4pp_1 | 0.5 O2 [cytosol] + 4 H+ [cytosol] + 2 Ferrocytochrome c [cytosol] → H2O [cytosol] + 4 H+ [periplasm] + 2 Ferricytochrome c [cytosol] | several | 1.9.3.1 | G_PA14_44400 [NCTC10038_04474] and G_PA14_44390 [NCTC10038_04473] and G_PA14_44380 [NCTC10038_04472] and G_PA14_44370 [NCTC10038_04471] and G_PA14_72460 [NCTC10038_00088] | - Closed in the default model.
CYTCBB4pp_2 | 0.5 O2 [cytosol] + 4 H+ [cytosol] + 2 Ferrocytochrome c [cytosol] → H2O [cytosol] + 4 H+ [periplasm] + 2 Ferricytochrome c [cytosol] | several | 1.9.3.1 | G_PA14_44360 [NCTC10038_04470] and G_PA14_44390 [NCTC10038_04473] and G_PA14_44350 [NCTC10038_04468] and G_PA14_44340 [NCTC10038_04467] and G_PA14_72460 [NCTC10038_00088] | - Closed in the default model.
CYTCAA6pp | 0.5 O2 [cytosol] + 6 H+ [cytosol] + 2 Ferrocytochrome c [cytosol] → H2O [cytosol] + 6 H+ [periplasm] + 2 Ferricytochrome c [cytosol] | several | 1.9.3.1 | G_PA14_01290 [NCTC10038_00061] and G_PA14_01300 [NCTC10038_00062] and G_PA14_01310 [NCTC10038_00063] and G_PA14_01320 [NCTC10038_00064] and G_PA14_72460 [NCTC10038_00088] | - Closed in the default model.

Genes: G_PA14_37630, G_PA14_72340, G_PA14_14100, G_PA14_22350, G_PA14_27920, G_PA14_34420, G_PA14_34410, G_PA14_34390, G_PA14_34370, G_PA14_67270, G_PA14_67280, G_PA14_67300, G_PA14_58440, G_PA14_58450, G_PA14_58470, G_PA14_58490, G_PA14_52840, G_PA14_52820, G_PA14_52810, G_PA14_57570, G_PA14_57560, G_PA14_57540, G_PA14_20400, G_PA14_20420, G_PA14_20300, G_PA14_20320, G_PA14_20330, G_PA14_19570, G_PA14_19580, G_PA14_34260, G_PA14_34270, G_PA14_34280, G_PA14_05790, G_PA14_06230, G_PA14_30020, G_PA14_30010, G_PA14_29990, G_PA14_29980, G_PA14_29970, G_PA14_29940, G_PA14_29930, G_PA14_29920, G_PA14_29900, G_PA14_29890, G_PA14_29880, G_PA14_29860, G_PA14_29850, G_PA14_72170, G_PA14_44400, G_PA14_44390, G_PA14_44380, G_PA14_44370, G_PA14_72460, G_PA14_44360, G_PA14_44350, G_PA14_44340, G_PA14_01290, G_PA14_01300, G_PA14_01310, G_PA14_01320, G_PA14_13030, G_PA14_13040